Exchange and demand reactions in Latilactobacillus curvatus
Subsystem of Lactobacillus curvatus NRIC0822 (Tjmoutinho/Lactobacillus), a genome-scale metabolic model of Latilactobacillus curvatus. It holds 92 reactions.

Boundary reactions, extracellular, both ways: L-methionine R-oxide; Pb; L-alanylglycine; ala-L-Thr-L; H+; Putrescine; ala-L-glu-L; Salicin; Cd2+; GLUM; D-Fructose; H2O; Cu2+; D-Mannitol; Cys-Gly; GLCN; L-Arginine; Ornithine; Maltose; Glycerol; Gly-Met; Phosphate; L-Methionine; Choline sulfate; Zn2+; Choline; ala-L-asp-L; Sucrose; Dulcose; Gly-Phe; D-Methionine; L-Aspartate; N-Acetyl-D-glucosamine; Butyro-betaine; Gly-Cys; Ursin; XAN; Gly-Gln; Allantoin; Riboflavin; Sorbitol; Cytosine; Mg; D-Mannose; Thiamin; Thyminose; L-Lysine; BET; Gly-Tyr; fe3; Na+; Mn2+; Co2+; ARSENOBETAINE; L-Methionine S-oxide; Hg2+; Ala-Leu; gly-asp-L; D-Glucose; TRHL; L-Glutamate; D-Ribose; HYXN; crotonobetaine; gly-pro-L; Gly-Leu; BIOT; O2; gly-glu-L; Ala-Gln; Uracil; met-L-ala-L; gly-asn-L; K+; Ala-His; CELB; CO2; meso-2,6-Diaminopimelate; Ca2+; CoA; Sulfate; NADP; Menaquinone 7; L-Valine; Folate; Spermidine; L-Tryptophan; ocdca; Heme; Cl-; L-Isoleucine.

Boundary reactions, cytosol, both ways: Biomass.